Path2Models BMID000000141809: Phenylalanine metabolism
Organism: Pseudoalteromonas haloplanktis (strain TAC 125)
19 reactions and 29 genes.
The model assigns no subsystems; reactions are grouped by the KEGG pathway of their KEGG reaction, so a group may be only a fragment of its pathway. Arrows are two-way because the pipeline did not curate directions.

1. Phenylpyruvate:oxygen oxidoreductase (hydroxylating,decarboxylating), EC 1.13.11.27
   CO(2) + (2-hydroxyphenyl)acetate ⇌ keto-phenylpyruvate + dioxygen  (intracellular)
   Genes: PSHAa2168 or MetaCyc_GJIU_2225_MONOMER

2. L-Phenylalanine,tetrahydrobiopterin:oxygen oxidoreductase (4-hydroxylating), EC 1.14.16.1
   5,6,7,8-tetrahydrobiopterin + dioxygen + L-phenylalanine ⇌ H2O + D-erythro-7,8-dihydrobiopterin + L-tyrosine zwitterion  (intracellular)
   Genes: PSHAa2043

3. L-Phenylalanine:oxygen oxidoreductase (deaminating), EC 1.4.3.2
   H2O + dioxygen + L-phenylalanine ⇌ NH4(+) + keto-phenylpyruvate + hydrogen peroxide  (intracellular)
   Genes: PSHAa0956 or PSHAb0492

4. L-phenylalanine:NAD+ oxidoreductase (deaminating), EC 1.4.1.20, 1.4.1.9
   H2O + NAD(+) + L-phenylalanine ⇌ H(+) + NADH(2-) + NH4(+) + keto-phenylpyruvate  (intracellular)
   Genes: PSHAa0956 or PSHAb0492

5. (S)-3-hydroxyacyl-CoA:NAD+ oxidoreductase, EC 1.1.1.157, 1.1.1.35
   H(+) + NADH(2-) + 3-oxoadipyl-CoA(5-) ⇌ 3-hydroxyadipyl-CoA + NAD(+)  (intracellular)
   Genes: PSHAa0399 or PSHAa0011 or PSHAa0967 or MetaCyc_GJIU_11_MONOMER or MetaCyc_GJIU_973_MONOMER

6. (3S)-3-hydroxyacyl-CoA hydro-lyase, EC 4.2.1.17
   H2O + 2,3-didehydroadipoyl-CoA ⇌ 3-hydroxyadipyl-CoA  (intracellular)
   Genes: PSHAa0903 or PSHAa0905 or PSHAa0011 or PSHAa0967

7. acetaldehyde:NAD+ oxidoreductase (CoA-acetylating), EC 1.2.1.10
   H(+) + NADH(2-) + acetyl-CoA(4-) ⇌ CoA + acetaldehyde + NAD(+)  (intracellular)
   Genes: PSHAa2142 or MetaCyc_GJIU_3428_MONOMER or MetaCyc_GJIU_2196_MONOMER or MetaCyc_GJIU_2199_MONOMER

8. 4-hydroxy-2-oxopentanoate pyruvate-lyase (acetaldehyde-forming), EC 4.1.3.39
   pyruvate + acetaldehyde ⇌ 4-hydroxy-2-oxopentanoate  (intracellular)
   Genes: PSHAa2143 or MetaCyc_GJIU_2200_MONOMER

9. R02601, EC 4.2.1.-, 4.2.1.80
   H2O + 2-Hydroxy-2,4-pentadienoate ⇌ 4-hydroxy-2-oxopentanoate  (intracellular)
   Genes: MetaCyc_GJIU_2198_MONOMER

10. Phenylethylalcohol:NAD+ oxidoreductase, EC 1.1.1.1, 1.1.1.90
   H(+) + NADH(2-) + phenylacetaldehyde ⇌ 2-phenylethanol + NAD(+)  (intracellular)
   Genes: MetaCyc_GJIU_586_MONOMER or MetaCyc_GJIU_3572_MONOMER or MetaCyc_GJIU_1523_MONOMER or MetaCyc_GJIU_2270_MONOMER

11. L-Phenylalanine:2-oxoglutarate aminotransferase, EC 2.6.1.1, 2.6.1.24, 2.6.1.42, 2.6.1.5, 2.6.1.57, 2.6.1.58, 2.6.1.60, 2.6.1.7, 2.6.1.9
   2-oxoglutarate + L-phenylalanine ⇌ keto-phenylpyruvate + L-glutamate  (intracellular)
   Genes: PSHAb0492 or PSHAa0956 or MetaCyc_GJIU_962_MONOMER

12. L-phenylalanine:pyruvate aminotransferase, EC 2.6.1.58
   pyruvate + L-phenylalanine ⇌ keto-phenylpyruvate + L-alanine zwitterion  (intracellular)
   Genes: PSHAa0956 or PSHAb0492

13. phenylacetyl-CoA:oxygen oxidoreductase (1,2-epoxidizing), EC 1.14.13.149
   H2O + 2-(1,2-epoxy-1,2-dihydrophenyl)acetyl-CoA + NADP(+) ⇌ H(+) + dioxygen + phenylacetyl-CoA(4-) + NADPH  (intracellular)
   Genes: MetaCyc_GJIU_887_MONOMER

14. Phenylacetate:CoA ligase, EC 6.2.1.-, 6.2.1.30
   diphosphate(3-) + AMP + phenylacetyl-CoA(4-) ⇌ CoA + ATP + phenylacetate  (intracellular)

15. N-Benzoylglycine amidohydrolase, EC 3.5.1.32
   benzoate + glycine ⇌ N-benzoylglycine + H2O  (intracellular)
   Genes: PSHAa2344

16. Succinyl-CoA:acetyl-CoA C-acyltransferase, EC 2.3.1.-, 2.3.1.16, 2.3.1.174
   CoA + 3-oxoadipyl-CoA(5-) ⇌ acetyl-CoA(4-) + succinyl-CoA(5-)  (intracellular)
   Genes: PSHAa0010 or PSHAa0966

17. 2-oxepin-2(3H)-ylideneacetyl-CoA hydrolyase, EC 3.7.1.16
   H2O + oxepin-CoA ⇌ 3-oxo-5,6-dehydrosuberyl-CoA semialdehyde  (intracellular)

18. 3-oxo-5,6-dehydrosuberyl-CoA semialdehyde:NADP+ oxidoreductase, EC 1.17.1.7
   H2O + 3-oxo-5,6-dehydrosuberyl-CoA semialdehyde + NADP(+) ⇌ 2 H(+) + 3-oxo-5,6-dehydrosuberyl-CoA + NADPH  (intracellular)

19. 2-(1,2-epoxy-1,2-dihydrophenyl)acetyl-CoA isomerase, EC 5.3.3.18
   oxepin-CoA ⇌ 2-(1,2-epoxy-1,2-dihydrophenyl)acetyl-CoA  (intracellular)
   Genes: MetaCyc_GJIU_891_MONOMER

Genes: PSHAa2143, MetaCyc_GJIU_2200_MONOMER, PSHAa2168, MetaCyc_GJIU_2225_MONOMER, PSHAb0492, PSHAa0956, MetaCyc_GJIU_962_MONOMER, PSHAa2344, PSHAa2043, PSHAa0903, PSHAa0905, PSHAa0011, PSHAa0967, PSHAa0399, MetaCyc_GJIU_11_MONOMER, MetaCyc_GJIU_973_MONOMER, PSHAa0010, PSHAa0966, PSHAa2142, MetaCyc_GJIU_3428_MONOMER, MetaCyc_GJIU_2196_MONOMER, MetaCyc_GJIU_2199_MONOMER, MetaCyc_GJIU_2198_MONOMER, MetaCyc_GJIU_586_MONOMER, MetaCyc_GJIU_3572_MONOMER, MetaCyc_GJIU_1523_MONOMER, MetaCyc_GJIU_2270_MONOMER, MetaCyc_GJIU_891_MONOMER, MetaCyc_GJIU_887_MONOMER